Pathway: Biosynthesis of secondary metabolites - Sphingomonas lutea (part 2 of 2)
KEGG pathway slut01110
Organism: Sphingomonas lutea (Prokaryotes > Bacteria > Alphaproteobacteria > Sphingomonas)
Projected from a reference pathway through KEGG orthologs, so not all of it need apply to this organism.
Only part of this genome's gene assignments is listed here.

[Further reactions]
* L-Glutamate + L-Cysteine => gamma-L-Glutamyl-L-cysteine. ATP + L-Glutamate + L-Cysteine <=> ADP + Orthophosphate + gamma-L-Glutamyl-L-cysteine (R00894, EC 6.3.2.2). Catalysed by glutamate---cysteine ligase: H9L13_04035.
* L-Histidine => Hercynine. L-Histidine + 3 S-Adenosyl-L-methionine + H+ <=> Hercynine + 3 S-Adenosyl-L-homocysteine (R01169, EC 2.1.1.44). Catalysed by L-histidine Nalpha-methyltransferase: egtD (H9L13_00910).
* trans,trans-Farnesyl diphosphate <=> di-trans,poly-cis-Undecaprenyl diphosphate. trans,trans-Farnesyl diphosphate + 8 Isopentenyl diphosphate <=> di-trans,poly-cis-Undecaprenyl diphosphate + 8 Diphosphate (R06447, EC 2.5.1.31). Catalysed by undecaprenyl diphosphate synthase: uppS (H9L13_08150).
* trans,trans-Farnesyl diphosphate <=> all-trans-Octaprenyl diphosphate. trans,trans-Farnesyl diphosphate + 5 Isopentenyl diphosphate <=> all-trans-Octaprenyl diphosphate + 5 Diphosphate (R09248, EC 2.5.1.90). Catalysed by octaprenyl-diphosphate synthase: H9L13_11100.
* Acyl-carrier protein + Malonyl-CoA <=> Malonyl-[acyl-carrier protein]. Malonyl-CoA + Acyl-carrier protein <=> CoA + Malonyl-[acyl-carrier protein] (R01626, EC 2.3.1.39). Catalysed by [acyl-carrier-protein] S-malonyltransferase: fabD (H9L13_10235).
* Acetyl-CoA <=> Malonyl-CoA. ATP + Acetyl-CoA + HCO3- <=> ADP + Orthophosphate + Malonyl-CoA (R00742, EC 6.4.1.2). Catalysed by acetyl-CoA carboxylase, biotin carboxylase subunit: accC (H9L13_03485); acetyl-CoA carboxylase carboxyl transferase subunit alpha: H9L13_05270; acetyl-CoA carboxylase carboxyl transferase subunit beta: H9L13_10450; acetyl-CoA carboxylase biotin carboxyl carrier protein: accB (H9L13_03490).
* Acetate <=> Acetyl-CoA. ATP + Acetate + CoA <=> AMP + Diphosphate + Acetyl-CoA (R00235, EC 6.2.1.1). Catalysed by acetyl-CoA synthetase: acs (H9L13_04410).
* Propanoyl-CoA + Acetyl-CoA <=> 2-Methylacetoacetyl-CoA. Propanoyl-CoA + Acetyl-CoA <=> CoA + 2-Methylacetoacetyl-CoA (R00927, EC 2.3.1.16). Catalysed by acetyl-CoA acyltransferase: H9L13_09995.
* Malonyl-CoA <=> Dodecanoyl-[acyl-carrier protein]. Malonyl-CoA + Acetyl-CoA <=> Dodecanoyl-[acyl-carrier protein] (R11671). Catalysed by 3-oxoacyl-[acyl-carrier protein] reductase: H9L13_04850, fabG (H9L13_10230); enoyl-[acyl-carrier protein] reductase I: fabI (H9L13_12295); [acyl-carrier-protein] S-malonyltransferase: fabD.
* Pyruvate <=> Phosphoenolpyruvate. ATP + Pyruvate <=> ADP + Phosphoenolpyruvate (R00200, EC 2.7.1.40). Catalysed by pyruvate kinase: pyk (H9L13_04485).
* Pyruvate <=> Acetyl-CoA. Pyruvate + CoA + NAD+ <=> Acetyl-CoA + CO2 + NADH + H+ (R00209, EC 1.2.1.104). Catalysed by pyruvate dehydrogenase E1 component subunit alpha: pdhA (H9L13_07660); pyruvate dehydrogenase E1 component subunit beta: H9L13_07665; pyruvate dehydrogenase E1 component: H9L13_04430; dihydrolipoyl dehydrogenase: lpdA; pyruvate dehydrogenase E2 component (dihydrolipoyllysine-residue acetyltransferase): H9L13_11685.
* Pyruvate <=> Acetyl-CoA. 2 Reduced ferredoxin + Acetyl-CoA + CO2 + 2 H+ <=> 2 Oxidized ferredoxin + Pyruvate + CoA (R01196, EC 1.2.7.11). Catalysed by 2-oxoglutarate/2-oxoacid ferredoxin oxidoreductase subunit alpha: H9L13_05120; 2-oxoglutarate/2-oxoacid ferredoxin oxidoreductase subunit beta: H9L13_05125.
* Sinapyl alcohol <=> Syringyl lignin (R03919, EC 1.11.1.21). Catalysed by catalase-peroxidase: katG (H9L13_04945).
* Dopamine <=> 3,4-Dihydroxyphenylacetaldehyde. Dopamine + H2O + Oxygen <=> 3,4-Dihydroxyphenylacetaldehyde + Ammonia + Hydrogen peroxide (R04300, EC 1.4.3.4). Catalysed by monoamine oxidase: H9L13_05335.
* L-Tyrosine <=> 3-(4-Hydroxyphenyl)pyruvate. L-Tyrosine + 2-Oxoglutarate <=> 3-(4-Hydroxyphenyl)pyruvate + L-Glutamate (R00734, EC 2.6.1.57). Catalysed by aromatic-amino-acid transaminase: H9L13_10095.
* Coniferyl alcohol <=> Guaiacyl lignin (R02596, EC 1.11.1.21). Catalysed by catalase-peroxidase: katG.
* 4-Coumaryl alcohol <=> p-Hydroxyphenyl lignin (R04007, EC 1.11.1.21). Catalysed by catalase-peroxidase: katG.
* all-trans-Neurosporene <=> beta-Zeacarotene (R04801, EC 5.5.1.19). Catalysed by lycopene beta-cyclase: crtY.
* Dimethylallyl diphosphate <=> 1-Hydroxy-2-methyl-2-butenyl 4-diphosphate. Dimethylallyl diphosphate + 2 Oxidized ferredoxin + H2O <=> 1-Hydroxy-2-methyl-2-butenyl 4-diphosphate + 2 Reduced ferredoxin + 2 H+ (R08210, EC 1.17.7.4). Catalysed by 4-hydroxy-3-methylbut-2-en-1-yl diphosphate reductase: ispH.
* L-Valine <=> 3-Methyl-2-oxobutanoic acid. L-Valine + H2O + NAD+ <=> 3-Methyl-2-oxobutanoic acid + Ammonia + NADH + H+ (R01434, EC 1.4.1.9). Catalysed by leucine dehydrogenase: H9L13_08355.
* L-Isoleucine <=> (S)-3-Methyl-2-oxopentanoic acid. L-Isoleucine + NAD+ + H2O <=> (S)-3-Methyl-2-oxopentanoic acid + Ammonia + NADH + H+ (R02196, EC 1.4.1.9). Catalysed by leucine dehydrogenase: H9L13_08355.
* 2-Oxoglutarate <=> Succinyl-CoA. 2 Reduced ferredoxin + Succinyl-CoA + CO2 + 2 H+ <=> 2 Oxidized ferredoxin + 2-Oxoglutarate + CoA (R01197, EC 1.2.7.11, 1.2.7.3). Catalysed by 2-oxoglutarate/2-oxoacid ferredoxin oxidoreductase subunit alpha: H9L13_05120; 2-oxoglutarate/2-oxoacid ferredoxin oxidoreductase subunit beta: H9L13_05125.
* 2-Oxoglutarate <=> Succinyl-CoA. 2-Oxoglutarate + CoA + NAD+ <=> Succinyl-CoA + CO2 + NADH + H+ (R08549, EC 1.2.1.105). Catalysed by dihydrolipoyl dehydrogenase: lpdA; 2-oxoglutarate dehydrogenase E2 component (dihydrolipoamide succinyltransferase): H9L13_10085, odhB (H9L13_11855).
* L-Glutamate <=> N-Acetyl-L-glutamate. Acetyl-CoA + L-Glutamate <=> CoA + N-Acetyl-L-glutamate (R00259, EC 2.3.1.1). Catalysed by glutamate N-acetyltransferase / amino-acid N-acetyltransferase: argJ (H9L13_10530).
* N-Acetyl-L-glutamate <=> N-Acetyl-L-glutamate 5-phosphate. ATP + N-Acetyl-L-glutamate <=> ADP + N-Acetyl-L-glutamate 5-phosphate (R02649, EC 2.7.2.8). Catalysed by acetylglutamate kinase: argB (H9L13_10525).
* Heme <=> Heme O. Heme + H2O + trans,trans-Farnesyl diphosphate <=> Heme O + Diphosphate (R07411, EC 2.5.1.141). Catalysed by heme o synthase: H9L13_02745.
* Heme O <=> Heme A. Heme O + H2O + 2 Acceptor <=> Heme A + 2 Reduced acceptor (R07412, EC 1.17.99.9). Catalysed by heme a synthase: H9L13_09615.
* 3-Phospho-D-glycerate <=> 3-Phospho-D-glyceroyl phosphate. ATP + 3-Phospho-D-glycerate <=> ADP + 3-Phospho-D-glyceroyl phosphate (R01512, EC 2.7.2.3). Catalysed by phosphoglycerate kinase: H9L13_08870.
* L-Serine <=> Pyruvate. L-Serine <=> Pyruvate + Ammonia (R00220, EC 4.3.1.19). Catalysed by threonine dehydratase: H9L13_07865.
* L-Serine <=> O-Phospho-L-serine. O-Phospho-L-serine + H2O <=> L-Serine + Orthophosphate (R00582, EC 3.1.3.3). Catalysed by phosphoserine phosphatase: serB (H9L13_06950).
* O-Phospho-L-serine <=> 3-Phosphonooxypyruvate. O-Phospho-L-serine + 2-Oxoglutarate <=> 3-Phosphonooxypyruvate + L-Glutamate (R04173, EC 2.6.1.52). Catalysed by phosphoserine aminotransferase: H9L13_12255.
* L-Cystathionine <=> L-Homocysteine. L-Cystathionine + H2O <=> L-Homocysteine + Ammonia + Pyruvate (R01286, EC 4.4.1.13). Catalysed by cysteine-S-conjugate beta-lyase: metC (H9L13_08270).
* L-Homocysteine <=> L-Methionine. 5-Methyltetrahydrofolate + L-Homocysteine <=> Tetrahydrofolate + L-Methionine (R00946, EC 2.1.1.13). Catalysed by 5-methyltetrahydrofolate--homocysteine methyltransferase: metH (H9L13_11760), H9L13_11765.
* 2-Oxo-5-methylthiopentanoic acid <=> Homomethionine. 2-Oxo-5-methylthiopentanoic acid + L-Amino acid <=> Homomethionine + 2-Oxo acid (R08622, EC 2.6.1.-). Catalysed by branched-chain amino acid aminotransferase: H9L13_09570, H9L13_11645.
* 2-Phospho-D-glycerate <=> Phosphoenolpyruvate. 2-Phospho-D-glycerate <=> Phosphoenolpyruvate + H2O (R00658, EC 4.2.1.11). Catalysed by enolase 1/2/3: eno (H9L13_07650).
* 2-Phospho-D-glycerate <=> 3-Phospho-D-glycerate (R01518, EC 5.4.2.11). Catalysed by 2,3-bisphosphoglycerate-dependent phosphoglycerate mutase: gpmA (H9L13_02570).
* Ammonia <=> L-Glutamine. L-Glutamine + H2O <=> L-Glutamate + Ammonia (R00256, EC 3.5.1.2, 6.3.5.5). Catalysed by carbamoyl-phosphate synthase large subunit: carB; carbamoyl-phosphate synthase small subunit: carA; phosphoribosylformylglycinamidine synthase subunit PurQ / glutaminase: purQ (H9L13_11450).
* L-Proline <=> (S)-1-Pyrroline-5-carboxylate. L-Proline + NAD+ <=> (S)-1-Pyrroline-5-carboxylate + NADH + H+ (R01248, EC 1.5.1.2). Catalysed by pyrroline-5-carboxylate reductase: H9L13_09575.
* L-Proline <=> (S)-1-Pyrroline-5-carboxylate. L-Proline + NADP+ <=> (S)-1-Pyrroline-5-carboxylate + NADPH + H+ (R01251, EC 1.5.1.2). Catalysed by pyrroline-5-carboxylate reductase: H9L13_09575.
* L-Proline <=> (S)-1-Pyrroline-5-carboxylate. L-Proline + Quinone <=> (S)-1-Pyrroline-5-carboxylate + Hydroquinone (R01253, EC 1.5.5.2). Catalysed by RHH-type transcriptional regulator, proline utilization regulon repressor / proline dehydrogenase / delta 1-pyrroline-5-carboxylate dehydrogenase: putA (H9L13_07420).
* ATP + Glycerol <=> ADP + sn-Glycerol 3-phosphate (R00847, EC 2.7.1.30). Catalysed by glycerol kinase: glpK (H9L13_02590).
* CDP-diacylglycerol <=> Phosphatidylserine. CDP-diacylglycerol + L-Serine <=> CMP + Phosphatidylserine (R01800, EC 2.7.8.8). Catalysed by CDP-diacylglycerol---serine O-phosphatidyltransferase: H9L13_08180.
* Phosphatidylserine <=> Phosphatidylethanolamine. Phosphatidylserine <=> Phosphatidylethanolamine + CO2 (R02055, EC 4.1.1.65). Catalysed by phosphatidylserine decarboxylase: H9L13_08185.
* Phosphatidate <=> CDP-diacylglycerol. CTP + Phosphatidate <=> Diphosphate + CDP-diacylglycerol (R01799, EC 2.7.7.41). Catalysed by phosphatidate cytidylyltransferase: H9L13_08145.
* CDP-diacylglycerol <=> Phosphatidylcholine. CDP-diacylglycerol + Choline <=> CMP + Phosphatidylcholine (R05794, EC 2.7.8.24). Catalysed by phosphatidylcholine synthase: H9L13_11105.
* Phosphatidate <=> 1-Acyl-sn-glycerol 3-phosphate. Phosphatidate + CoA <=> 1-Acyl-sn-glycerol 3-phosphate + Acyl-CoA (R02241, EC 2.3.1.51). Catalysed by 1-acyl-sn-glycerol-3-phosphate acyltransferase: H9L13_01640.
* ADP <=> ATP. ATP + NDP <=> ADP + Nucleoside triphosphate (R00331, EC 2.7.4.6). Catalysed by nucleoside-diphosphate kinase: ndk (H9L13_08485).
* N-Acetyl-L-glutamate 5-semialdehyde <=> N-Acetyl-L-glutamate 5-phosphate. N-Acetyl-L-glutamate 5-semialdehyde + Orthophosphate + NADP+ <=> N-Acetyl-L-glutamate 5-phosphate + NADPH + H+ (R03443, EC 1.2.1.38). Catalysed by N-acetyl-gamma-glutamyl-phosphate reductase: argC (H9L13_10535).
* L-Ornithine <=> Putrescine. L-Ornithine <=> Putrescine + CO2 (R00670, EC 4.1.1.17). Catalysed by ornithine decarboxylase: H9L13_07860.
* sn-Glycerol 3-phosphate <=> Glycerone phosphate. sn-Glycerol 3-phosphate + NAD+ <=> Glycerone phosphate + NADH + H+ (R00842, EC 1.1.1.94). Catalysed by glycerol-3-phosphate dehydrogenase (NAD(P)+): H9L13_01350.
* sn-Glycerol 3-phosphate <=> Glycerone phosphate. sn-Glycerol 3-phosphate + NADP+ <=> Glycerone phosphate + NADPH + H+ (R00844, EC 1.1.1.94). Catalysed by glycerol-3-phosphate dehydrogenase (NAD(P)+): H9L13_01350.
* sn-Glycerol 3-phosphate <=> 1-Acyl-sn-glycerol 3-phosphate. Acyl phosphate + sn-Glycerol 3-phosphate <=> 1-Acyl-sn-glycerol 3-phosphate + Orthophosphate (R12241, EC 2.3.1.275). Catalysed by acyl phosphate:glycerol-3-phosphate acyltransferase: plsY (H9L13_09115).
* D-Ribulose 5-phosphate <=> D-Xylulose 5-phosphate (R01529, EC 5.1.3.1). Catalysed by ribulose-phosphate 3-epimerase: H9L13_01335.
* 2-Polyprenyl-6-methoxyphenol <=> 2-Polyprenyl-6-methoxy-1,4-benzoquinone. 2-Polyprenyl-6-methoxyphenol + Oxygen <=> 2-Polyprenyl-6-methoxy-1,4-benzoquinone + H2O (R08773, EC 1.14.13.-). Catalysed by 2-octaprenyl-6-methoxyphenol hydroxylase: H9L13_01410.
* 2-Polyprenyl-6-methoxy-1,4-benzoquinone <=> 2-Polyprenyl-3-methyl-6-methoxy-1,4-benzoquinone. 2-Polyprenyl-6-methoxy-1,4-benzoquinone + S-Adenosyl-L-methionine <=> 2-Polyprenyl-3-methyl-6-methoxy-1,4-benzoquinone + S-Adenosyl-L-homocysteine (R08774). Catalysed by demethylmenaquinone methyltransferase / 2-methoxy-6-polyprenyl-1,4-benzoquinol methylase: H9L13_09060.
* 2-Polyprenyl-3-methyl-6-methoxy-1,4-benzoquinone <=> 2-Polyprenyl-3-methyl-5-hydroxy-6-methoxy-1,4-benzoquinone. 2-Polyprenyl-3-methyl-6-methoxy-1,4-benzoquinone + Reduced acceptor + Oxygen <=> 2-Polyprenyl-3-methyl-5-hydroxy-6-methoxy-1,4-benzoquinone + Acceptor + H2O (R08775, EC 1.14.13.-). Catalysed by 3-demethoxyubiquinol 3-hydroxylase: H9L13_03870.
* D-Fructose 6-phosphate <=> D-Fructose 1,6-bisphosphate. ATP + D-Fructose 6-phosphate <=> ADP + D-Fructose 1,6-bisphosphate (R00756, EC 2.7.1.11). Catalysed by 6-phosphofructokinase 2: H9L13_04890.
* D-Fructose 1,6-bisphosphate <=> Glycerone phosphate + D-Glyceraldehyde 3-phosphate (R01068, EC 4.1.2.13). Catalysed by fructose-bisphosphate aldolase, class I: H9L13_08865.
* D-Glyceraldehyde 3-phosphate <=> Glycerone phosphate (R01015, EC 5.3.1.1). Catalysed by triosephosphate isomerase (TIM): H9L13_08670.
* D-Glyceraldehyde 3-phosphate <=> 3-Phospho-D-glyceroyl phosphate. D-Glyceraldehyde 3-phosphate + Orthophosphate + NAD+ <=> 3-Phospho-D-glyceroyl phosphate + NADH + H+ (R01061, EC 1.2.1.12). Catalysed by glyceraldehyde 3-phosphate dehydrogenase (phosphorylating): gap (H9L13_08875).
* D-Glyceraldehyde 3-phosphate + D-Fructose 6-phosphate <=> D-Erythrose 4-phosphate + D-Xylulose 5-phosphate. D-Fructose 6-phosphate + D-Glyceraldehyde 3-phosphate <=> D-Erythrose 4-phosphate + D-Xylulose 5-phosphate (R01067, EC 2.2.1.1). Catalysed by transketolase: tkt (H9L13_08880).
* D-Glyceraldehyde 3-phosphate + Sedoheptulose 7-phosphate <=> D-Xylulose 5-phosphate + D-Ribose 5-phosphate. Sedoheptulose 7-phosphate + D-Glyceraldehyde 3-phosphate <=> D-Ribose 5-phosphate + D-Xylulose 5-phosphate (R01641, EC 2.2.1.1). Catalysed by transketolase: tkt.
* D-Ribose 5-phosphate <=> 5-Phospho-alpha-D-ribose 1-diphosphate. ATP + D-Ribose 5-phosphate <=> AMP + 5-Phospho-alpha-D-ribose 1-diphosphate (R01049, EC 2.7.6.1). Catalysed by ribose-phosphate pyrophosphokinase: H9L13_01705.
* D-Ribose 5-phosphate <=> D-Ribulose 5-phosphate (R01056, EC 5.3.1.6). Catalysed by ribose 5-phosphate isomerase B: rpiB (H9L13_09135).
* D-Glyceraldehyde 3-phosphate + Sedoheptulose 7-phosphate <=> D-Erythrose 4-phosphate + D-Fructose 6-phosphate. Sedoheptulose 7-phosphate + D-Glyceraldehyde 3-phosphate <=> D-Erythrose 4-phosphate + D-Fructose 6-phosphate (R08575, EC 2.2.1.2). Catalysed by transaldolase: fsa (H9L13_06070).
* D-Fructose 6-phosphate <=> D-Fructose 1,6-bisphosphate. D-Fructose 1,6-bisphosphate + H2O <=> D-Fructose 6-phosphate + Orthophosphate (R00762, EC 3.1.3.11). Catalysed by fructose-1,6-bisphosphatase II / sedoheptulose-1,7-bisphosphatase: glpX (H9L13_04645).
* 2-Oxoadipate <=> Glutaryl-CoA. 2-Oxoadipate + CoA + NAD+ <=> Glutaryl-CoA + CO2 + NADH + H+ (R01933, EC 1.2.1.-). Catalysed by dihydrolipoyl dehydrogenase: lpdA; 2-oxoglutarate dehydrogenase E2 component (dihydrolipoamide succinyltransferase): H9L13_10085, odhB.
* Glutaryl-CoA <=> Crotonoyl-CoA. Glutaryl-CoA + Electron-transferring flavoprotein <=> Crotonoyl-CoA + Reduced electron-transferring flavoprotein + CO2 (R02488, EC 1.3.8.6). Catalysed by glutaryl-CoA dehydrogenase: H9L13_08080.
* Cephalosporin C <=> (7R)-7-(5-Carboxy-5-oxopentanoyl)aminocephalosporinate. Cephalosporin C + H2O + Oxygen <=> (7R)-7-(5-Carboxy-5-oxopentanoyl)aminocephalosporinate + Ammonia + Hydrogen peroxide (R07400, EC 1.4.3.3). Catalysed by D-amino-acid oxidase: H9L13_04770.
* Indole <=> L-Tryptophan. L-Serine + Indole <=> L-Tryptophan + H2O (R00674, EC 4.2.1.20). Catalysed by tryptophan synthase beta chain: trpB.
* L-Arginine <=> Urea + L-Ornithine. L-Arginine + H2O <=> L-Ornithine + Urea (R00551, EC 3.5.3.1). Catalysed by arginase: H9L13_07090.
* Agmatine <=> N-Carbamoylputrescine. Agmatine + H2O <=> N-Carbamoylputrescine + Ammonia (R01416, EC 3.5.3.12). Catalysed by agmatine deiminase: H9L13_09165.
* Propanoyl-CoA <=> (S)-Methylmalonyl-CoA. ATP + Propanoyl-CoA + HCO3- <=> ADP + Orthophosphate + (S)-Methylmalonyl-CoA (R01859, EC 6.4.1.3). Catalysed by propionyl-CoA carboxylase beta subunit: H9L13_04535.
* Isocitrate <=> Oxalosuccinate. Isocitrate + NADP+ <=> Oxalosuccinate + NADPH + H+ (R01899, EC 1.1.1.42). Catalysed by isocitrate dehydrogenase: H9L13_08190.
* Oxalosuccinate <=> 2-Oxoglutarate. Oxalosuccinate <=> 2-Oxoglutarate + CO2 (R00268, EC 1.1.1.42). Catalysed by isocitrate dehydrogenase: H9L13_08190.
* (S)-Malate <=> Fumarate. (S)-Malate <=> Fumarate + H2O (R01082, EC 4.2.1.2). Catalysed by fumarate hydratase, class II: fumC (H9L13_02320).
* alpha-D-Glucose 6-phosphate <=> beta-D-Glucose 6-phosphate (R02739, EC 5.3.1.9). Catalysed by glucose-6-phosphate isomerase: pgi (H9L13_05995).
* D-Glucono-1,5-lactone 6-phosphate <=> 6-Phospho-D-gluconate. D-Glucono-1,5-lactone 6-phosphate + H2O <=> 6-Phospho-D-gluconate (R02035, EC 3.1.1.31). Catalysed by 6-phosphogluconolactonase: pgl (H9L13_04390).
* alpha-D-Glucose 6-phosphate <=> beta-D-Fructose 6-phosphate (R02740, EC 5.3.1.9). Catalysed by glucose-6-phosphate isomerase: pgi.
* alpha-D-Glucose 6-phosphate <=> D-Fructose 6-phosphate (R13199, EC 5.3.1.9). Catalysed by glucose-6-phosphate isomerase: pgi.
* D-Glucose 6-phosphate <=> D-Fructose 6-phosphate (R00771, EC 5.3.1.9). Catalysed by glucose-6-phosphate isomerase: pgi.
* 1D-myo-Inositol 3-phosphate <=> myo-Inositol. 1D-myo-Inositol 3-phosphate + H2O <=> myo-Inositol + Orthophosphate (R01187, EC 3.1.3.25). Catalysed by myo-inositol-1(or 4)-monophosphatase: H9L13_08835.
* L-Homoserine <=> O-Succinyl-L-homoserine. Succinyl-CoA + L-Homoserine <=> CoA + O-Succinyl-L-homoserine (R01777, EC 2.3.1.46). Catalysed by homoserine O-acetyltransferase/O-succinyltransferase: H9L13_12340.
* Succinate <=> Succinyl-CoA. ATP + Succinate + CoA <=> ADP + Orthophosphate + Succinyl-CoA (R00405, EC 6.2.1.5). Catalysed by succinyl-CoA synthetase alpha subunit: sucD (H9L13_11865); succinyl-CoA synthetase beta subunit: sucC (H9L13_00610).
* Succinate <=> Fumarate. Quinone + Succinate <=> Hydroquinone + Fumarate (R02164, EC 1.3.5.1). Catalysed by succinate dehydrogenase flavoprotein subunit: H9L13_04870; succinate dehydrogenase iron-sulfur subunit: H9L13_11895; succinate dehydrogenase cytochrome b subunit: sdhC (H9L13_04860); succinate dehydrogenase membrane anchor subunit: sdhD (H9L13_04865).
* L-Threonine <=> Glycine. L-Threonine <=> Glycine + Acetaldehyde (R00751, EC 4.1.2.48). Catalysed by threonine aldolase: H9L13_00285.
* L-Threonine <=> 2-Oxobutanoate. L-Threonine <=> 2-Oxobutanoate + Ammonia (R00996, EC 4.3.1.19). Catalysed by threonine dehydratase: H9L13_07865.
* Links Echinenone and 3'-Hydroxyechinenone. Echinenone + 2 Reduced ferredoxin + H+ + Oxygen <=> 3'-Hydroxyechinenone + 2 Oxidized ferredoxin + H2O (R07561, EC 1.14.15.24). Catalysed by beta-carotene 3-hydroxylase: H9L13_06645.
* Links 3'-Hydroxyechinenone and Adonixanthin. 3'-Hydroxyechinenone + 2 Reduced ferredoxin + H+ + Oxygen <=> Adonixanthin + 2 Oxidized ferredoxin + H2O (R07569, EC 1.14.15.24). Catalysed by beta-carotene 3-hydroxylase: H9L13_06645.
* Echinenone <=> 3-Hydroxyechinenone. Echinenone + 2 Reduced ferredoxin + H+ + Oxygen <=> 3-Hydroxyechinenone + 2 Oxidized ferredoxin + H2O (R07562, EC 1.14.15.24). Catalysed by beta-carotene 3-hydroxylase: H9L13_06645.
* 3-Hydroxyechinenone <=> Adonixanthin. 3-Hydroxyechinenone + 2 Reduced ferredoxin + H+ + Oxygen <=> Adonixanthin + 2 Oxidized ferredoxin + H2O (R07570, EC 1.14.15.24). Catalysed by beta-carotene 3-hydroxylase: H9L13_06645.
* Penicillin <=> Penicilloic acid. Penicillin + H2O <=> Penicilloic acid (R06363, EC 3.5.2.6). Catalysed by beta-lactamase class A: H9L13_01375, H9L13_03840.
* Fe-coproporphyrin III <=> Coproporphyrin III. Fe-coproporphyrin III + 2 H+ <=> Coproporphyrin III + Fe2+ (R11329, EC 4.99.1.9). Catalysed by protoporphyrin/coproporphyrin ferrochelatase: H9L13_00200.
* Aminofructose 6-phosphate <=> Iminoerythrose 4-phosphate. Aminofructose 6-phosphate + D-Ribose 5-phosphate <=> Iminoerythrose 4-phosphate + Sedoheptulose 7-phosphate (R06590, EC 2.2.1.1). Catalysed by transketolase: tkt.
* AMP <=> ADP. ATP + AMP <=> 2 ADP (R00127, EC 2.7.4.3). Catalysed by adenylate kinase: H9L13_11490.
* IMP <=> 1-(5'-Phosphoribosyl)-5-formamido-4-imidazolecarboxamide. IMP + H2O <=> 1-(5'-Phosphoribosyl)-5-formamido-4-imidazolecarboxamide (R01127, EC 3.5.4.10). Catalysed by phosphoribosylaminoimidazolecarboxamide formyltransferase / IMP cyclohydrolase: purH (H9L13_01325).
* IMP <=> Xanthosine 5'-phosphate. IMP + NAD+ + H2O <=> Xanthosine 5'-phosphate + NADH + H+ (R01130, EC 1.1.1.205). Catalysed by IMP dehydrogenase: guaB (H9L13_08535).
* Xanthosine 5'-phosphate <=> Xanthosine. Xanthosine 5'-phosphate + H2O <=> Xanthosine + Orthophosphate (R02719, EC 3.1.3.5). Catalysed by 5'/3'-nucleotidase: surE (H9L13_06565).
* L-Asparagine <=> L-Aspartate. L-Asparagine + H2O <=> L-Aspartate + Ammonia (R00485, EC 3.5.1.1). Catalysed by L-asparaginase / beta-aspartyl-peptidase: H9L13_01950.
* Sulfate <=> Adenylyl sulfate. ATP + Sulfate <=> Diphosphate + Adenylyl sulfate (R00529, EC 2.7.7.4). Catalysed by bifunctional enzyme CysN/CysC: cysN (H9L13_01110); sulfate adenylyltransferase subunit 2: cysD (H9L13_01115).
* L-Asparagine <=> L-Aspartate. ATP + L-Aspartate + L-Glutamine + H2O <=> AMP + Diphosphate + L-Asparagine + L-Glutamate (R00578, EC 6.3.5.4). Catalysed by asparagine synthase (glutamine-hydrolysing): H9L13_06435.
* Ethanol <=> Acetaldehyde. Ethanol + NADP+ <=> Acetaldehyde + NADPH + H+ (R00746, EC 1.1.1.2). Catalysed by alcohol dehydrogenase (NADP+): H9L13_04415.
* 5-Phosphoribosylamine <=> 5-Phospho-alpha-D-ribose 1-diphosphate. 5-Phosphoribosylamine + Diphosphate + L-Glutamate <=> L-Glutamine + 5-Phospho-alpha-D-ribose 1-diphosphate + H2O (R01072, EC 2.4.2.14). Catalysed by amidophosphoribosyltransferase: H9L13_05160.
* L-Leucine <=> 4-Methyl-2-oxopentanoate. L-Leucine + H2O + NAD+ <=> 4-Methyl-2-oxopentanoate + Ammonia + NADH + H+ (R01088, EC 1.4.1.9). Catalysed by leucine dehydrogenase: H9L13_08355.
* L-Leucine <=> 4-Methyl-2-oxopentanoate. L-Leucine + 2-Oxoglutarate <=> 4-Methyl-2-oxopentanoate + L-Glutamate (R01090, EC 2.6.1.42). Catalysed by branched-chain amino acid aminotransferase: H9L13_09570, H9L13_11645.
* Butanoyl-CoA <=> Crotonoyl-CoA. Butanoyl-CoA + FAD <=> FADH2 + Crotonoyl-CoA (R01175, EC 1.3.8.7). Catalysed by acyl-CoA dehydrogenase: H9L13_10135.
* alpha-D-Glucose <=> beta-D-Glucose (R01602, EC 5.1.3.3). Catalysed by aldose 1-epimerase: H9L13_02830.
* Apo-[acyl-carrier protein] <=> Acyl-carrier protein. CoA + Apo-[acyl-carrier protein] <=> Adenosine 3',5'-bisphosphate + Acyl-carrier protein (R01625, EC 2.7.8.7). Catalysed by holo-[acyl-carrier protein] synthase: H9L13_02680.
* N-Acetylornithine <=> N-Acetyl-L-glutamate 5-semialdehyde. N-Acetylornithine + 2-Oxoglutarate <=> N-Acetyl-L-glutamate 5-semialdehyde + L-Glutamate (R02283, EC 2.6.1.11). Catalysed by acetylornithine/N-succinyldiaminopimelate aminotransferase: H9L13_09755.
* (S)-2-Methylbutanoyl-CoA <=> 2-Methylbut-2-enoyl-CoA. (S)-2-Methylbutanoyl-CoA + Acceptor <=> 2-Methylbut-2-enoyl-CoA + Reduced acceptor (R03172, EC 1.3.8.7). Catalysed by acyl-CoA dehydrogenase: H9L13_10135.
* Links (S)-2-Methylbutanoyl-CoA and CoA. (S)-2-Methylbutanoyl-CoA + Enzyme N6-(dihydrolipoyl)lysine <=> CoA + [Dihydrolipoyllysine-residue (2-methylpropanoyl)transferase] S-(2-methylbutanoyl)dihydrolipoyllysine (R03174, EC 2.3.1.168). Catalysed by 2-oxoisovalerate dehydrogenase E2 component (dihydrolipoyl transacylase): H9L13_11280.
* 5-Phosphoribosylamine <=> 5'-Phosphoribosylglycinamide. ATP + 5-Phosphoribosylamine + Glycine <=> ADP + Orthophosphate + 5'-Phosphoribosylglycinamide (R04144, EC 6.3.4.13). Catalysed by phosphoribosylamine---glycine ligase: purD (H9L13_00385).
* 5'-Phosphoribosyl-N-formylglycinamide <=> 2-(Formamido)-N1-(5'-phosphoribosyl)acetamidine. ATP + 5'-Phosphoribosyl-N-formylglycinamide + L-Glutamine + H2O <=> ADP + Orthophosphate + 2-(Formamido)-N1-(5'-phosphoribosyl)acetamidine + L-Glutamate (R04463, EC 6.3.5.3). Catalysed by phosphoribosylformylglycinamidine synthase subunit PurS: purS (H9L13_11445); phosphoribosylformylglycinamidine synthase subunit PurQ / glutaminase: purQ; phosphoribosylformylglycinamidine synthase subunit PurL: purL (H9L13_12130).
* 2-(Formamido)-N1-(5'-phosphoribosyl)acetamidine <=> Aminoimidazole ribotide. ATP + 2-(Formamido)-N1-(5'-phosphoribosyl)acetamidine <=> ADP + Orthophosphate + Aminoimidazole ribotide (R04208, EC 6.3.3.1). Catalysed by phosphoribosylformylglycinamidine cyclo-ligase: H9L13_08470.
* Aminoimidazole ribotide <=> 5-Carboxyamino-1-(5-phospho-D-ribosyl)imidazole. ATP + Aminoimidazole ribotide + HCO3- <=> ADP + Orthophosphate + 5-Carboxyamino-1-(5-phospho-D-ribosyl)imidazole (R07404, EC 6.3.4.18). Catalysed by 5-(carboxyamino)imidazole ribonucleotide synthase: H9L13_02555.
* 5-Carboxyamino-1-(5-phospho-D-ribosyl)imidazole <=> 1-(5-Phospho-D-ribosyl)-5-amino-4-imidazolecarboxylate (R07405, EC 5.4.99.18). Catalysed by 5-(carboxyamino)imidazole ribonucleotide mutase: purE (H9L13_02560).
* 1-(5-Phospho-D-ribosyl)-5-amino-4-imidazolecarboxylate <=> 1-(5'-Phosphoribosyl)-5-amino-4-(N-succinocarboxamide)-imidazole. ATP + 1-(5-Phospho-D-ribosyl)-5-amino-4-imidazolecarboxylate + L-Aspartate <=> ADP + Orthophosphate + 1-(5'-Phosphoribosyl)-5-amino-4-(N-succinocarboxamide)-imidazole (R04591, EC 6.3.2.6). Catalysed by phosphoribosylaminoimidazole-succinocarboxamide synthase: H9L13_05830.
* 1-(5'-Phosphoribosyl)-5-amino-4-(N-succinocarboxamide)-imidazole <=> 1-(5'-Phosphoribosyl)-5-amino-4-imidazolecarboxamide. 1-(5'-Phosphoribosyl)-5-amino-4-(N-succinocarboxamide)-imidazole <=> Fumarate + 1-(5'-Phosphoribosyl)-5-amino-4-imidazolecarboxamide (R04559, EC 4.3.2.2). Catalysed by adenylosuccinate lyase: H9L13_10210.
* 1-(5'-Phosphoribosyl)-5-amino-4-imidazolecarboxamide <=> 1-(5'-Phosphoribosyl)-5-formamido-4-imidazolecarboxamide. 10-Formyltetrahydrofolate + 1-(5'-Phosphoribosyl)-5-amino-4-imidazolecarboxamide <=> Tetrahydrofolate + 1-(5'-Phosphoribosyl)-5-formamido-4-imidazolecarboxamide (R04560, EC 2.1.2.3). Catalysed by phosphoribosylaminoimidazolecarboxamide formyltransferase / IMP cyclohydrolase: purH.
* 5'-Phosphoribosylglycinamide <=> 5'-Phosphoribosyl-N-formylglycinamide. Formate + ATP + 5'-Phosphoribosylglycinamide <=> ADP + Orthophosphate + 5'-Phosphoribosyl-N-formylglycinamide (R06974, EC 6.3.1.21). Catalysed by phosphoribosylglycinamide formyltransferase 2: purT (H9L13_02625).
* 2-Octaprenyl-6-methoxy-1,4-benzoquinone <=> 2-Octaprenyl-3-methyl-6-methoxy-1,4-benzoquinone. 2-Octaprenyl-6-methoxy-1,4-benzoquinone + S-Adenosyl-L-methionine <=> 2-Octaprenyl-3-methyl-6-methoxy-1,4-benzoquinone + S-Adenosyl-L-homocysteine (R04990). Catalysed by demethylmenaquinone methyltransferase / 2-methoxy-6-polyprenyl-1,4-benzoquinol methylase: H9L13_09060.
* 2-Octaprenyl-3-methyl-5-hydroxy-6-methoxy-1,4-benzoquinone <=> Ubiquinone-8. 2-Octaprenyl-3-methyl-5-hydroxy-6-methoxy-1,4-benzoquinone + S-Adenosyl-L-methionine <=> Ubiquinone-8 + S-Adenosyl-L-homocysteine (R05614, EC 2.1.1.64). Catalysed by 2-polyprenyl-6-hydroxyphenyl methylase / 3-demethylubiquinone-9 3-methyltransferase: ubiG.
* Lathosterol <=> 7-Dehydrocholesterol. Lathosterol + 2 Ferrocytochrome b5 + Oxygen + 2 H+ <=> 7-Dehydrocholesterol + 2 Ferricytochrome b5 + 2 H2O (R07215, EC 1.14.19.20). Catalysed by Delta7-sterol 5-desaturase: H9L13_06650.
* UDP-glucose <=> D-Glucose 1-phosphate. UTP + D-Glucose 1-phosphate <=> Diphosphate + UDP-glucose (R00289, EC 2.7.7.9). Catalysed by UTP--glucose-1-phosphate uridylyltransferase: H9L13_00875.
* UDP-glucose <=> Amylose. UDP-glucose + Amylose <=> UDP + Amylose (R00292, EC 2.4.1.11). Catalysed by glycogen synthase: H9L13_10920.
* (S)-3-Methyl-2-oxopentanoic acid + Enzyme N6-(lipoyl)lysine <=> [Dihydrolipoyllysine-residue (2-methylpropanoyl)transferase] S-(2-methylbutanoyl)dihydrolipoyllysine + CO2 (R04225, EC 1.2.4.4). Catalysed by 2-oxoisovalerate dehydrogenase E1 component subunit alpha: H9L13_11270; 2-oxoisovalerate dehydrogenase E1 component subunit beta: H9L13_11275; 2-oxoisovalerate dehydrogenase E1 component: H9L13_10090.
* Prephytoene diphosphate <=> all-trans-Phytoene + Diphosphate (R07270, EC 2.5.1.32). Catalysed by 15-cis-phytoene synthase: H9L13_06655, H9L13_07670.
* Episterol + 2 Ferrocytochrome b5 + Oxygen + 2 H+ <=> 5,7,24(28)-Ergostatrienol + 2 Ferricytochrome b5 + 2 H2O (R07505). Catalysed by Delta7-sterol 5-desaturase: H9L13_06650.
* Enzyme N6-(dihydrolipoyl)lysine + NAD+ <=> Enzyme N6-(lipoyl)lysine + NADH + H+ (R07618, EC 1.8.1.4). Catalysed by dihydrolipoyl dehydrogenase: lpdA.

[Other genes on the map]
* plsX (H9L13_03190): phosphate acyltransferase PlsX [K03621; EC 2.3.1.274]
* aguB (H9L13_09170): N-carbamoylputrescine amidase [K12251; EC 3.5.1.53]

[Modules complete in this genome]
* Cysteine biosynthesis, serine => cysteine (M00021)
* Glyoxylate cycle (M00012)
* Pantothenate biosynthesis, valine/L-aspartate => pantothenate (M00119)
* Lycopene biosynthesis, geranylgeranyl-PP => lycopene (M00097)
* dTDP-L-Rha biosynthesis, Glc-1P => dTDP-L-Rha (M00793)
* Zeaxanthin biosynthesis, lycopene => beta-carotene => zeaxanthin (M01045)

[Related pathways]
* Glycolysis / Gluconeogenesis; Citrate cycle (TCA cycle); Pentose phosphate pathway; Ascorbate and aldarate metabolism; Mycolic acid biosynthesis; Steroid biosynthesis; Ubiquinone and other terpenoid-quinone biosynthesis; Arginine biosynthesis; Purine metabolism; Alanine, aspartate and glutamate metabolism; Glycine, serine and threonine metabolism; Monobactam biosynthesis; Cysteine and methionine metabolism; Valine, leucine and isoleucine degradation; Valine, leucine and isoleucine biosynthesis; Lysine biosynthesis; Penicillin and cephalosporin biosynthesis; Histidine metabolism; Tryptophan metabolism; Phenylalanine, tyrosine and tryptophan biosynthesis; Cyanoamino acid metabolism; Starch and sucrose metabolism; Streptomycin biosynthesis; Polyketide sugar unit biosynthesis; Acarbose and validamycin biosynthesis; Glycerophospholipid metabolism; Glyoxylate and dicarboxylate metabolism; Butanoate metabolism; Riboflavin metabolism; Pantothenate and CoA biosynthesis; Porphyrin metabolism; Terpenoid backbone biosynthesis; Carotenoid biosynthesis; Biosynthesis of various plant secondary metabolites
